Fatty Acid Metabolism in an organism or community that the file does not name
Subsystem of SRR9206496.asm1 (Gibbons-Lab/2021_microbiome_course_data), a genome-scale metabolic model of an organism or community that the file does not name. It holds 59 reactions and 12 genes.
The model file names no subsystems; reactions are grouped by the subsystem or pathway that their identifiers have in BiGG, VMH, KEGG or MetaCyc, so a group may be only a fragment of its pathway.

1. 3 hydroxyacyl CoA dehydratase  3 hydroxynonanoyl CoA
   H2O + Nona 2 enoyl CoA <=> 3 Hydroxynonanoyl CoA  (cytosol)
   Genes: k141_140_22

2. 3 hydroxyacyl CoA dehydrogenase  3 oxononaryl CoA
   3 Hydroxynonanoyl CoA + NAD+ => 3 Oxononanoyl CoA + H+ + NADH  (cytosol)
   Genes: k141_48_279

3. 3 hydroxyacyl CoA dehydratase  3 hydroxy 6 acetylthiohexanoyl CoA
   6 acetylthiohex 2 enoyl CoA + H2O <=> 3 Hydroxy 6 acetylthiohexanoyl CoA  (cytosol)
   Genes: k141_140_22

4. 3 hydroxyacyl CoA dehydrogenase  3 oxo 6acetylthiohexanoyl CoA
   3 Hydroxy 6 acetylthiohexanoyl CoA + NAD+ => 3 Oxo 6 acetylthiohexanoyl CoA + H+ + NADH  (cytosol)
   Genes: k141_48_279

5. 3 hydroxyacyl CoA dehydratase  3 hydroxy  11Z  octadecenyl CoA
   3 hydroxy 11Z octadecenyl CoA <=> H2O + Trans cis octadeca 2 11 dienoyl CoA  (cytosol)
   Genes: k141_140_22

6. Acyl CoA dehydrogenase  vaccenyl CoA
   FAD + Vaccenyl coenzyme A <=> FADH2 + Trans cis octadeca 2 11 dienoyl CoA  (cytosol)

7. 3 hydroxyacyl CoA dehydratase  3 hydroxy  7Z  tetradecenyl CoA
   S 3 hydroxy 7Z tetradecenyl CoA <=> H2O + Trans cis tetradeca 2 7 dienoyl CoA  (cytosol)
   Genes: k141_140_22

8. 3 hydroxyacyl CoA dehydratase  3 hydroxy  5Z  dodedecenyl CoA
   S 3 hydroxy 5Z dodedecenyl CoA <=> Trans cis dodedeca 2 5 dienoyl CoA + H2O  (cytosol)
   Genes: k141_140_22

9. 3 hydroxyacyl CoA dehydratase  3 hydroxy  5Z  tetradecenyl CoA
   3-hydroxy-(5Z)-dodecenoyl-CoA <=> H2O + Trans cis tetradeca 2 5 dienoyl CoA  (cytosol)
   Genes: k141_140_22

10. 3 hydroxyacyl CoA dehydratase  3 hydroxy  5Z 8Z  tetradec dienyl CoA
   S 3 hydroxy 5Z 8Z tetradecedienyl CoA <=> H2O + Trans cis cis tetradec 2 5 8 trienoyl CoA  (cytosol)
   Genes: k141_140_22

11. 3 hydroxyacyl CoA dehydratase  3 hydroxy  6Z  dodedecenyl CoA
   S 3 hydroxy 6Z dodedecenyl CoA <=> Trans cis dodedec 2 6 dienoyl CoA + H2O  (cytosol)
   Genes: k141_140_22

12. 3 hydroxyacyl CoA dehydratase  3 hydroxy  4Z  decenyl CoA
   3 Hydroxy 4Z decenoyl CoA <=> 2 trans 4 cis decadienoyl CoA + H2O  (cytosol)
   Genes: k141_140_22

13. Linoleoyl-CoA hydrolase (18:2(9Z,12Z)), EC 3.1.2.2
   H2O + Linoleic coenzyme A => CoA + H+ + Linoleic acid (all cis C18:2) n-6  (cytosol)
   Rhea 40143, 40144; KEGG R08177; MetaNetX MNXR99136

14. Fatty acid  CoA ligase  tetradecenoate, EC 6.2.1.3
   ATP + CoA + Tetradecenoate (n-C14:1) => AMP + Diphosphate + Tetradecenoyl-CoA (n-C14:1CoA)  (cytosol)
   Genes: k141_121_23 or k141_121_53 or k141_29_48 or k141_96_148
   MetaNetX MNXR99148

15. Fatty acid CoA ligase  octadecenoate transport via vectoral Co A coupling
   ATP [cytosol] + CoA [cytosol] + H+ [periplasm] + Vaccenic acid [periplasm] => AMP [cytosol] + H+ [cytosol] + Diphosphate [cytosol] + Vaccenyl coenzyme A [cytosol]
   Genes: k141_121_23 or k141_128_201

16. Palmitoyl Coenzyme A Hydrolase
   H2O + Vaccenyl coenzyme A => CoA + H+ + Vaccenic acid  (cytosol)

17. Fatty acid  CoA ligase  hexanoate
   ATP + CoA + Hexanoate (n-C6:0) => AMP + Hexanoyl-CoA (n-C6:0CoA) + Diphosphate  (cytosol)
   Genes: k141_121_23

18. Fatty acid  CoA ligase  heptanoate transport via vectoral Co A coupling
   ATP [cytosol] + CoA [cytosol] + H+ [periplasm] + Heptanoate [periplasm] => AMP [cytosol] + H+ [cytosol] + Heptanoyl-COA [cytosol] + Diphosphate [cytosol]
   Genes: k141_121_23 or k141_128_201

19. Acyl CoA dehydrogenase  heptanoyl CoA
   FAD + Heptanoyl-COA + 2 H+ <=> FADH2 + Hep 2 enoyl CoA  (cytosol)

20. 3 hydroxyacyl CoA dehydratase  3 hydroxyheptanoyl CoA
   H2O + Hep 2 enoyl CoA <=> 3 Hydroxyheptanoyl CoA  (cytosol)
   Genes: k141_140_22

21. 3 hydroxyacyl CoA dehydrogenase   3 oxoheptaryl CoA
   3 Hydroxyheptanoyl CoA + NAD+ => 3 oxoheptanoyl CoA + H+ + NADH  (cytosol)
   Genes: k141_48_279

22. Acetyl CoA C acyltransferase  3 oxoheptaryl CoA
   3 oxoheptanoyl CoA + CoA => Acetyl-CoA + Pentanoyl-CoA  (cytosol)

23. Fatty acid synthase  n C80   lumped reaction, EC 2.3.1.85
   Acetyl-CoA + 8 H+ + 3 Malonyl CoA + 6 NADPH => 3 CO2 + 4 CoA + 2 H2O + 6 NADP+ + Octanoate (n-C8:0)  (cytosol)
   Genes: k141_128_218
   MetaNetX MNXR99416

24. Fatty acid synthase  n C100, EC 2.3.1.85
   3 H+ + Malonyl CoA + 2 NADPH + Octanoate (n-C8:0) => CO2 + CoA + Decanoate (n-C10:0) + H2O + 2 NADP+  (cytosol)
   Genes: k141_128_218
   MetaNetX MNXR99382

25. Fatty acid synthase  n C120, EC 2.3.1.85
   Decanoate (n-C10:0) + 3 H+ + Malonyl CoA + 2 NADPH => CO2 + CoA + Dodecanoate (n-C12:0) + H2O + 2 NADP+  (cytosol)
   Genes: k141_128_218
   MetaNetX MNXR99386

26. Fatty acid synthase  n C140, EC 2.3.1.85
   Dodecanoate (n-C12:0) + 3 H+ + Malonyl CoA + 2 NADPH => CO2 + CoA + H2O + 2 NADP+ + Tetradecanoate (n-C14:0)  (cytosol)
   Genes: k141_128_218 or k141_56_3
   MetaNetX MNXR99390

27. Fatty acid synthase  n C160, EC 2.3.1.85
   3 H+ + Malonyl CoA + 2 NADPH + Tetradecanoate (n-C14:0) => CO2 + CoA + H2O + Hexadecanoate (n-C16:0) + 2 NADP+  (cytosol)
   Genes: k141_128_218
   MetaNetX MNXR99396

28. Fatty acid synthase  n C180, EC 2.3.1.85
   3 H+ + Hexadecanoate (n-C16:0) + Malonyl CoA + 2 NADPH => CO2 + CoA + H2O + 2 NADP+ + Octadecanoate (n-C18:0)  (cytosol)
   Genes: k141_128_218
   MetaNetX MNXR99402

29. Fatty acid oxidation (octadecanoate)
   ATP + 9 CoA + 8 FAD + 8 H2O + 8 NAD+ + Octadecanoate (n-C18:0) => 9 Acetyl-CoA + AMP + 8 FADH2 + 8 H+ + 8 NADH + Diphosphate  (cytosol)
   MetaNetX MNXR99259

30. Fatty acid synthase  n C181
   4 H+ + Hexadecanoate (n-C16:0) + Malonyl CoA + 3 NADPH + O2 => CO2 + CoA + 3 H2O + 3 NADP+ + Octadecenoate (n-C18:1)  (cytosol)
   Genes: k141_128_218
   MetaNetX MNXR99406

31. Fatty acid synthase  n C161
   4 H+ + Malonyl CoA + 3 NADPH + O2 + Tetradecanoate (n-C14:0) => CO2 + CoA + 3 H2O + Hexadecenoate (n-C16:1) + 3 NADP+  (cytosol)
   Genes: k141_128_218
   MetaNetX MNXR99400

32. Long-Chain-Fatty-Acid Coenzyme A Ligase
   ATP + CoA + Dodecanoate (n-C12:0) => AMP + Dodecanoyl-CoA (n-C12:0CoA) + Diphosphate  (cytosol)
   Genes: k141_121_23 or k141_121_53 or k141_29_48 or k141_96_148

33. Fatty acid CoA thioesterase  pentanoate
   H2O + Pentanoyl-CoA => CoA + H+ + Pentanoate  (cytosol)

34. Fatty acid  CoA ligase  pentanoate
   ATP + CoA + Pentanoate => AMP + Diphosphate + Pentanoyl-CoA  (cytosol)
   Genes: k141_121_23

35. Fatty acid CoA thioesterase  heptanoate
   H2O + Heptanoyl-COA => CoA + H+ + Heptanoate  (cytosol)

36. Acyl-CoA synthetase (7:0)
   ATP + CoA + Heptanoate => AMP + Heptanoyl-COA + Diphosphate  (cytosol)
   Genes: k141_121_23 or k141_96_148

37. Fatty acid  CoA ligase  Phenyl decanoate transport via vectoral Co A coupling
   ATP [cytosol] + CoA [cytosol] + H+ [periplasm] + 10 Phenyldecanoic acid [periplasm] => AMP [cytosol] + H+ [cytosol] + Phenyl Decanoyl CoA Phe C100CoA [cytosol] + Diphosphate [cytosol]
   Genes: k141_121_23 or k141_128_201

38. Acyl CoA dehydrogenase  Phenyldecanoyl CoA
   FAD + Phenyl Decanoyl CoA Phe C100CoA + 2 H+ <=> FADH2 + Phenyl deca 2 enoyl CoA  (cytosol)
   Genes: k141_41_56

39. Fatty acid  CoA ligase  Phenyl pentanoate transport via vectoral Co A coupling
   ATP [cytosol] + CoA [cytosol] + H+ [periplasm] + 5 phenylvaleric acid [periplasm] => AMP [cytosol] + H+ [cytosol] + Diphosphate [cytosol] + Phenyl Pentanoyl CoA Phe C50CoA [cytosol]
   Genes: k141_121_23 or k141_128_201

40. Acyl CoA dehydrogenase  Phenylpentanoyl CoA
   FAD + Phenyl Pentanoyl CoA Phe C50CoA + 2 H+ <=> FADH2 + Phenyl pent 2 enoyl CoA  (cytosol)
   Genes: k141_41_56

41. Fatty acid  CoA ligase  Phenyl hexanoate transport via vectoral Co A coupling
   ATP [cytosol] + CoA [cytosol] + H+ [periplasm] + 6 Phenylhexanoic acid [periplasm] => AMP [cytosol] + H+ [cytosol] + Phenyl Hexanoyl CoA Phe C160CoA [cytosol] + Diphosphate [cytosol]
   Genes: k141_121_23 or k141_128_201

42. Acyl CoA dehydrogenase  Phenylhexanoyl CoA
   FAD + Phenyl Hexanoyl CoA Phe C160CoA + 2 H+ <=> FADH2 + Phenyl hexa 2 enoyl CoA  (cytosol)
   Genes: k141_41_56

43. Fatty acid  CoA ligase  Phenyl heptanoate transport via vectoral Co A coupling
   ATP [cytosol] + CoA [cytosol] + H+ [periplasm] + 7 Phenylheptanoic acid [periplasm] => AMP [cytosol] + H+ [cytosol] + Phenyl Heptanoyl CoA Phe C70CoA [cytosol] + Diphosphate [cytosol]
   Genes: k141_121_23 or k141_128_201

44. Acyl CoA dehydrogenase  Phenylheptanoyl CoA
   FAD + Phenyl Heptanoyl CoA Phe C70CoA + 2 H+ <=> FADH2 + Phenyl hepta 2 enoyl CoA  (cytosol)
   Genes: k141_41_56

45. Fatty acid  CoA ligase  Phenyl octanoate transport via vectoral Co A coupling
   ATP [cytosol] + CoA [cytosol] + H+ [periplasm] + 8 Phenyloctanoic acid [periplasm] => AMP [cytosol] + H+ [cytosol] + Phenyl Octanoyl CoA Phe C80CoA [cytosol] + Diphosphate [cytosol]
   Genes: k141_121_23 or k141_128_201

46. Acyl CoA dehydrogenase  Phenyloctanoyl CoA
   FAD + Phenyl Octanoyl CoA Phe C80CoA + 2 H+ <=> FADH2 + Phenyl octa 2 enoyl CoA  (cytosol)
   Genes: k141_41_56

47. Fatty acid  CoA ligase  Phenyl nonanoate transport via vectoral Co A coupling
   ATP [cytosol] + CoA [cytosol] + H+ [periplasm] + 9 Phenylnonanoic acid [periplasm] => AMP [cytosol] + H+ [cytosol] + Phenyl nonanoyl CoA Phe C90CoA [cytosol] + Diphosphate [cytosol]
   Genes: k141_121_23 or k141_128_201

48. Acyl CoA dehydrogenase  Phenylnonanoyl CoA
   FAD + Phenyl nonanoyl CoA Phe C90CoA + 2 H+ <=> FADH2 + Phenyl nona 2 enoyl CoA  (cytosol)
   Genes: k141_41_56

49. 3 hydroxyacyl CoA dehydrogenase  3 oxo  11Z  octadecenyl CoA
   3 hydroxy 11Z octadecenyl CoA + NAD+ => 3 oxo 11Z octadecenyl CoA + H+ + NADH  (cytosol)
   Genes: k141_48_279

50. Acetyl CoA C acyltransferase  cis hexadec 9 enoyl CoA
   3 oxo 11Z octadecenyl CoA + CoA => Acetyl-CoA + Hexadecenoyl-CoA (n-C16:1CoA)  (cytosol)

51. 3 hydroxyacyl CoA dehydrogenase  3 oxo  7Z  tetradecenyl CoA
   S 3 hydroxy 7Z tetradecenyl CoA + NAD+ => 3 oxo 7Z tetradecenyl CoA + H+ + NADH  (cytosol)
   Genes: k141_48_279

52. 3 hydroxyacyl CoA dehydrogenase  3 oxo  5Z  dodedecenyl CoA
   S 3 hydroxy 5Z dodedecenyl CoA + NAD+ => 3 oxo 5Z dodedecenyl CoA + H+ + NADH  (cytosol)
   Genes: k141_48_279

53. 3 hydroxyacyl CoA dehydrogenase  3 oxo  5Z  tetradecenyl CoA
   3-hydroxy-(5Z)-dodecenoyl-CoA + NAD+ => 3 oxo 5Z tetradecenyl CoA + H+ + NADH  (cytosol)
   Genes: k141_48_279

54. 3 hydroxyacyl CoA dehydrogenase  3 oxo  5Z 8Z  tetradec dienyl CoA
   S 3 hydroxy 5Z 8Z tetradecedienyl CoA + NAD+ => 3 oxo 5Z 8Z tetradec dienyl CoA + H+ + NADH  (cytosol)
   Genes: k141_48_279

55. 3 hydroxyacyl CoA dehydrogenase  3 oxo  6Z  dodedecenyl CoA
   S 3 hydroxy 6Z dodedecenyl CoA + NAD+ => 3 oxo 6Z dodedecenyl CoA + H+ + NADH  (cytosol)
   Genes: k141_48_279

56. 3 hydroxyacyl CoA dehydrogenase  3 oxo  4Z  decenyl CoA
   3 Hydroxy 4Z decenoyl CoA + NAD+ => 3 oxo 4Z decenoyl CoA + H+ + NADH  (cytosol)
   Genes: k141_48_279

57. Malonyl-CoA Decarboxylase cytoplasmic, EC 4.1.1.9
   H+ + Malonyl CoA => Acetyl-CoA + CO2  (cytosol)
   Genes: k141_138_27 and k141_27_60
   Rhea 18781, 18782; KEGG R00233; MetaNetX MNXR101412

58. Fatty acid CoA thioesterase  nonanoate
   H2O + Nonanoyl CoA => CoA + H+ + Nonanoate  (cytosol)

59. Fatty acid  CoA ligase  nonanoic acid
   ATP + CoA + Nonanoate => AMP + Nonanoyl CoA + Diphosphate  (cytosol)
   Genes: k141_121_23